Pathway: Microbial metabolism in diverse environments - Pseudomonas psychrophila (part 2 of 3)
KEGG pathway ppsh01120
Organism: Pseudomonas psychrophila (Prokaryotes > Bacteria > other Gammaproteobacteria > Pseudomonas)
The steps and any description are KEGG's general ones. This genome's genes are matched to them by orthology.

Further reactions
- Hydroxypyruvate <=> D-Glycerate. D-Glycerate + NAD+ <=> Hydroxypyruvate + NADH + H+ (R01388, EC 1.1.1.29, 1.1.1.81). Catalysed by glycerate dehydrogenase: G5J76_06855; glyoxylate/hydroxypyruvate/2-ketogluconate reductase: G5J76_22350; glyoxylate/hydroxypyruvate reductase: G5J76_15080.
- D-Glycerate <=> 2-Phospho-D-glycerate. D-Glycerate + ATP <=> 2-Phospho-D-glycerate + ADP (R08572, EC 2.7.1.165). Catalysed by glycerate 2-kinase: G5J76_14790.
- 2-Phospho-D-glycerate <=> Phosphoenolpyruvate. 2-Phospho-D-glycerate <=> Phosphoenolpyruvate + H2O (R00658, EC 4.2.1.11). Catalysed by enolase 1/2/3: eno (G5J76_21555).
- 5-Carboxy-2-pentenoyl-CoA <=> (3S)-3-Hydroxyadipyl-CoA. 5-Carboxy-2-pentenoyl-CoA + H2O <=> (3S)-3-Hydroxyadipyl-CoA (R06942, EC 4.2.1.17). Catalysed by enoyl-CoA hydratase: G5J76_13550, G5J76_13630; 3-hydroxyacyl-CoA dehydrogenase / enoyl-CoA hydratase / 3-hydroxybutyryl-CoA epimerase / enoyl-CoA isomerase: fadB.
- (3S)-3-Hydroxyadipyl-CoA <=> 3-Oxoadipyl-CoA. (3S)-3-Hydroxyadipyl-CoA + NAD+ <=> 3-Oxoadipyl-CoA + NADH + H+ (R06941, EC 1.1.1.35). Catalysed by 3-hydroxyacyl-CoA dehydrogenase / enoyl-CoA hydratase / 3-hydroxybutyryl-CoA epimerase / enoyl-CoA isomerase: fadB.
- 3-Oxoadipyl-CoA <=> Succinyl-CoA. Succinyl-CoA + Acetyl-CoA <=> CoA + 3-Oxoadipyl-CoA (R00829, EC 2.3.1.16, 2.3.1.174). Catalysed by acetyl-CoA acyltransferase: G5J76_12710, fadA, G5J76_12690; 3-oxoadipyl-CoA thiolase: pcaF (G5J76_08135).
- Acetyl phosphate <=> Acetyl-CoA. Acetyl-CoA + Orthophosphate <=> CoA + Acetyl phosphate (R00230, EC 2.3.1.8). Catalysed by phosphate acetyltransferase: pta (G5J76_22550).
- Acetate <=> Acetyl-CoA. ATP + Acetate + CoA <=> AMP + Diphosphate + Acetyl-CoA (R00235, EC 6.2.1.1). Catalysed by acetyl-CoA synthetase: G5J76_13610, acs (G5J76_20955).
- 10-Formyltetrahydrofolate <=> 5,10-Methenyltetrahydrofolate. 5,10-Methenyltetrahydrofolate + H2O <=> 10-Formyltetrahydrofolate + H+ (R01655, EC 3.5.4.9). Catalysed by methylenetetrahydrofolate dehydrogenase (NADP+) / methenyltetrahydrofolate cyclohydrolase: folD (G5J76_20010).
- 5,10-Methenyltetrahydrofolate <=> 5,10-Methylenetetrahydrofolate. 5,10-Methylenetetrahydrofolate + NADP+ <=> 5,10-Methenyltetrahydrofolate + NADPH (R01220, EC 1.5.1.5). Catalysed by methylenetetrahydrofolate dehydrogenase (NADP+) / methenyltetrahydrofolate cyclohydrolase: folD.
- 5,10-Methylenetetrahydrofolate <=> 5-Methyltetrahydrofolate. 5-Methyltetrahydrofolate + NAD+ <=> 5,10-Methylenetetrahydrofolate + NADH + H+ (R07168, EC 1.5.1.54). Catalysed by methylenetetrahydrofolate reductase (NADH): metF (G5J76_04515).
- D-Galactonate <=> 2-Dehydro-3-deoxy-D-galactonate. D-Galactonate <=> 2-Dehydro-3-deoxy-D-galactonate + H2O (R03033, EC 4.2.1.6). Catalysed by galactonate dehydratase: dgoD (G5J76_10045).
- L-Aspartate <=> 4-Phospho-L-aspartate. ATP + L-Aspartate <=> ADP + 4-Phospho-L-aspartate (R00480, EC 2.7.2.4). Catalysed by aspartate kinase: G5J76_20865.
- 4-Phospho-L-aspartate <=> L-Aspartate 4-semialdehyde. L-Aspartate 4-semialdehyde + Orthophosphate + NADP+ <=> 4-Phospho-L-aspartate + NADPH + H+ (R02291, EC 1.2.1.11). Catalysed by aspartate-semialdehyde dehydrogenase: asd (G5J76_12815).
- 3-Oxopropanoate <=> Acetyl-CoA. 3-Oxopropanoate + CoA + NAD+ <=> Acetyl-CoA + CO2 + NADH + H+ (R00705, EC 1.2.1.18, 1.2.1.27). Catalysed by malonate-semialdehyde dehydrogenase (acetylating) / methylmalonate-semialdehyde dehydrogenase: G5J76_00040, G5J76_23975.
- 3-Oxopropanoate <=> Acetyl-CoA. 3-Oxopropanoate + CoA + NADP+ <=> Acetyl-CoA + CO2 + NADPH + H+ (R00706, EC 1.2.1.18). Catalysed by malonate-semialdehyde dehydrogenase (acetylating) / methylmalonate-semialdehyde dehydrogenase: G5J76_00040, G5J76_23975.
- Oxaloacetate <=> Phosphoenolpyruvate. ATP + Oxaloacetate <=> ADP + Phosphoenolpyruvate + CO2 (R00341, EC 4.1.1.49). Catalysed by phosphoenolpyruvate carboxykinase (ATP): G5J76_01560.
- (S)-Malate <=> Pyruvate + CO2. (S)-Malate + NADP+ <=> Pyruvate + CO2 + NADPH + H+ (R00216, EC 1.1.1.40). Catalysed by malate dehydrogenase (oxaloacetate-decarboxylating)(NADP+): G5J76_01355.
- Thiosulfate <=> Tetrathionate. 2 Thiosulfate + 2 Ferricytochrome c <=> Tetrathionate + 2 Ferrocytochrome c (R00029, EC 1.8.2.2). Catalysed by thiosulfate dehydrogenase: G5J76_15630, G5J76_16945.
- Acetaldehyde <=> Acetate. Acetaldehyde + NADP+ + H2O <=> Acetate + NADPH + H+ (R00711, EC 1.2.1.-). Catalysed by aldehyde dehydrogenase: G5J76_05805.
- Glycolate <=> Glyoxylate. Glycolate + NADP+ <=> Glyoxylate + NADPH + H+ (R00465, EC 1.1.1.79). Catalysed by glyoxylate/hydroxypyruvate/2-ketogluconate reductase: G5J76_22350; glyoxylate/hydroxypyruvate reductase: G5J76_15080.
- Glycolate <=> Glyoxylate. Glycolate + Oxygen <=> Glyoxylate + Hydrogen peroxide (R00475, EC 1.1.3.15). Catalysed by glycolate dehydrogenase FAD-linked subunit: glcD (G5J76_16345); glycolate dehydrogenase FAD-binding subunit: glcE (G5J76_16350); glycolate dehydrogenase iron-sulfur subunit: glcF (G5J76_16355).
- Glycolate <=> Glyoxylate. Glycolate + Acceptor <=> Glyoxylate + Reduced acceptor (R00476, EC 1.1.99.14). Catalysed by glycolate dehydrogenase FAD-linked subunit: glcD; glycolate dehydrogenase FAD-binding subunit: glcE; glycolate dehydrogenase iron-sulfur subunit: glcF.
- Glycolate <=> Glyoxylate. Glycolate + NAD+ <=> Glyoxylate + NADH + H+ (R00717, EC 1.1.1.29). Catalysed by glycerate dehydrogenase: G5J76_06855.
- Succinate + 2-Hydroxy-2,4-pentadienoate <=> 2-Hydroxy-6-oxonona-2,4-diene-1,9-dioate. 2-Hydroxy-2,4-pentadienoate + Succinate <=> 2-Hydroxy-6-oxonona-2,4-diene-1,9-dioate + H2O (R02603, EC 3.7.1.14). Catalysed by 2-hydroxy-6-oxonona-2,4-dienedioate hydrolase: G5J76_17845.
- Succinate <=> Succinyl-CoA. Succinyl-CoA + Acetate <=> Acetyl-CoA + Succinate (R10343, EC 2.8.3.18). Catalysed by succinyl-CoA:acetate CoA-transferase: G5J76_02565.
- Fumarate + Acetoacetate <=> 4-Fumarylacetoacetate. Acetoacetate + Fumarate <=> 4-Fumarylacetoacetate + H2O (R01364, EC 3.7.1.2). Catalysed by fumarylacetoacetase: fahA (G5J76_22435).
- (S)-Malate <=> Glyoxylate. (S)-Malate + CoA <=> Acetyl-CoA + H2O + Glyoxylate (R00472, EC 2.3.3.9). Catalysed by malate synthase: G5J76_04935.
- Pyruvate <=> Phosphoenolpyruvate. ATP + Pyruvate <=> ADP + Phosphoenolpyruvate (R00200, EC 2.7.1.40). Catalysed by pyruvate kinase: pyk (G5J76_20440).
- Phosphonoacetaldehyde <=> Acetaldehyde. Phosphonoacetaldehyde + H2O <=> Acetaldehyde + Orthophosphate (R00747, EC 3.11.1.1). Catalysed by phosphonoacetaldehyde hydrolase: G5J76_14860, G5J76_19865.
- Pyruvate <=> Acetyl-CoA. Pyruvate + CoA + NAD+ <=> Acetyl-CoA + CO2 + NADH + H+ (R00209, EC 1.2.1.104). Catalysed by pyruvate dehydrogenase E1 component: aceE (G5J76_01080); dihydrolipoyl dehydrogenase: lpdA (G5J76_11135), lpdA (G5J76_18250); pyruvate dehydrogenase E2 component (dihydrolipoyllysine-residue acetyltransferase): aceF (G5J76_01085).
- Pyruvate + Succinate semialdehyde <=> 2,4-Dihydroxyhept-2-enedioate. Succinate semialdehyde + Pyruvate <=> 2,4-Dihydroxyhept-2-enedioate (R01647, EC 4.1.2.52). Catalysed by 4-hydroxy-2-oxoheptanedioate aldolase: G5J76_17540.
- Succinate semialdehyde <=> Succinate. Succinate semialdehyde + NAD+ + H2O <=> Succinate + NADH + H+ (R00713, EC 1.2.1.16). Catalysed by succinate-semialdehyde dehydrogenase / glutarate-semialdehyde dehydrogenase: gabD.
- Succinate semialdehyde <=> Succinate. Succinate semialdehyde + NADP+ + H2O <=> Succinate + NADPH + H+ (R00714, EC 1.2.1.16, 1.2.1.79). Catalysed by succinate-semialdehyde dehydrogenase / glutarate-semialdehyde dehydrogenase: gabD.
- 4-Methylcatechol <=> 3-Methyl-cis,cis-hexadienedioate. 4-Methylcatechol + Oxygen <=> 3-Methyl-cis,cis-hexadienedioate (R05299, EC 1.13.11.1). Catalysed by catechol 1,2-dioxygenase: catA.
- 3-Methyl-cis,cis-hexadienedioate <=> 3-Methylmuconolactone (R09229, EC 5.5.1.1). Catalysed by muconate cycloisomerase: G5J76_17150.
- L-Glutamate <=> L-Glutamine. 2 L-Glutamate + NADP+ <=> L-Glutamine + 2-Oxoglutarate + NADPH + H+ (R00114, EC 1.4.1.13). Catalysed by glutamate synthase (NADPH) large chain: gltB; glutamate synthase (NADPH) small chain: G5J76_01295.
- L-Glutamate <=> 2-Oxoglutarate. L-Glutamate + NAD+ + H2O <=> 2-Oxoglutarate + Ammonia + NADH + H+ (R00243, EC 1.4.1.2). Catalysed by glutamate dehydrogenase: G5J76_13290.
- 2-Oxoglutarate <=> Succinyl-CoA. 2-Oxoglutarate + CoA + NAD+ <=> Succinyl-CoA + CO2 + NADH + H+ (R08549, EC 1.2.1.105). Catalysed by 2-oxoglutarate dehydrogenase E1 component: G5J76_11125; dihydrolipoyl dehydrogenase: lpdA; 2-oxoglutarate dehydrogenase E2 component (dihydrolipoamide succinyltransferase): odhB (G5J76_11130).
- L-Glutamate <=> 4-Aminobutanoate. L-Glutamate <=> 4-Aminobutanoate + CO2 (R00261, EC 4.1.1.15). Catalysed by glutamate decarboxylase: G5J76_06530.
- 4-Aminobutanoate <=> Succinate semialdehyde. 4-Aminobutanoate + 2-Oxoglutarate <=> Succinate semialdehyde + L-Glutamate (R01648, EC 2.6.1.19). Catalysed by 5-aminovalerate/4-aminobutyrate aminotransferase: gabT.
- L-Glutamate <=> L-Glutamyl-tRNA(Glu). tRNA(Glu) + L-Glutamate + ATP <=> L-Glutamyl-tRNA(Glu) + Diphosphate + AMP (R05578, EC 6.1.1.17). Catalysed by glutamyl-tRNA synthetase: G5J76_11990.
- L-Glutamyl-tRNA(Glu) <=> (S)-4-Amino-5-oxopentanoate. L-Glutamyl-tRNA(Glu) + NADPH + H+ <=> (S)-4-Amino-5-oxopentanoate + tRNA(Glu) + NADP+ (R04109, EC 1.2.1.70). Catalysed by glutamyl-tRNA reductase: G5J76_22910.
- (S)-4-Amino-5-oxopentanoate <=> 5-Aminolevulinate. 5-Aminolevulinate <=> (S)-4-Amino-5-oxopentanoate (R02272, EC 5.4.3.8). Catalysed by glutamate-1-semialdehyde 2,1-aminomutase: hemL (G5J76_06000).
- 5-Aminolevulinate <=> Porphobilinogen. 2 5-Aminolevulinate <=> Porphobilinogen + 2 H2O (R00036, EC 4.2.1.24). Catalysed by porphobilinogen synthase: hemB (G5J76_15685).
- Porphobilinogen <=> Hydroxymethylbilane. 4 Porphobilinogen + H2O <=> Hydroxymethylbilane + 4 Ammonia (R00084, EC 2.5.1.61). Catalysed by hydroxymethylbilane synthase: hemC (G5J76_02280).
- Hydroxymethylbilane <=> Uroporphyrinogen III. Hydroxymethylbilane <=> Uroporphyrinogen III + H2O (R03165, EC 4.2.1.75). Catalysed by uroporphyrinogen-III synthase: G5J76_02275.
- Uroporphyrinogen III <=> Precorrin 2. 2 S-Adenosyl-L-methionine + Uroporphyrinogen III <=> 2 S-Adenosyl-L-homocysteine + Precorrin 2 (R03194, EC 2.1.1.107). Catalysed by uroporphyrin-III C-methyltransferase / precorrin-2 dehydrogenase / sirohydrochlorin ferrochelatase: cobA (G5J76_11430); uroporphyrin-III C-methyltransferase: cobA (G5J76_23800); uroporphyrin-III C-methyltransferase: G5J76_02270.
- Precorrin 2 <=> Sirohydrochlorin. Precorrin 2 + NAD+ <=> Sirohydrochlorin + NADH + H+ (R03947, EC 1.3.1.76). Catalysed by uroporphyrin-III C-methyltransferase / precorrin-2 dehydrogenase / sirohydrochlorin ferrochelatase: cobA.
- Isocitrate <=> Glyoxylate. Isocitrate <=> Succinate + Glyoxylate (R00479, EC 4.1.3.1). Catalysed by isocitrate/methylisocitrate lyase: aceA.
- 3-Phospho-D-glycerate <=> 3-Phosphonooxypyruvate. 3-Phospho-D-glycerate + NAD+ <=> 3-Phosphonooxypyruvate + NADH + H+ (R01513, EC 1.1.1.95). Catalysed by D-3-phosphoglycerate dehydrogenase / 2-oxoglutarate reductase: serA (G5J76_03360).
- Glycerone phosphate <=> Methylglyoxal. Glycerone phosphate <=> Methylglyoxal + Orthophosphate (R01016, EC 4.2.3.3). Catalysed by methylglyoxal synthase: G5J76_21230.
- D-Ribose 5-phosphate <=> 5-Phospho-alpha-D-ribose 1-diphosphate. ATP + D-Ribose 5-phosphate <=> AMP + 5-Phospho-alpha-D-ribose 1-diphosphate (R01049, EC 2.7.6.1). Catalysed by ribose-phosphate pyrophosphokinase: G5J76_22935.
- L-Serine <=> O-Acetyl-L-serine. L-Serine + Acetyl-CoA <=> O-Acetyl-L-serine + CoA (R00586, EC 2.3.1.30). Catalysed by serine O-acetyltransferase: G5J76_03270, cysE (G5J76_07385).
- Hydrogen sulfide + O-Acetyl-L-serine <=> Acetate + L-Cysteine. O-Acetyl-L-serine + Hydrogen sulfide <=> L-Cysteine + Acetate (R00897, EC 2.5.1.47). Catalysed by cysteine synthase: cysK (G5J76_19350).
- L-Serine <=> 5,10-Methylenetetrahydromethanopterin. L-Serine + 5,6,7,8-Tetrahydromethanopterin <=> 5,10-Methylenetetrahydromethanopterin + Glycine + H2O (R09099, EC 2.1.2.1). Catalysed by glycine hydroxymethyltransferase: G5J76_04840, G5J76_06310.
- 2-Phospho-D-glycerate <=> 3-Phospho-D-glycerate (R01518, EC 5.4.2.12). Catalysed by 2,3-bisphosphoglycerate-independent phosphoglycerate mutase: G5J76_01715.
- 6-Phospho-D-gluconate <=> 6-Phospho-2-dehydro-D-gluconate. 6-Phospho-D-gluconate + NAD+ <=> 6-Phospho-2-dehydro-D-gluconate + NADH + H+ (R02032, EC 1.1.1.43). Catalysed by phosphogluconate 2-dehydrogenase: G5J76_15890.
- 6-Phospho-D-gluconate <=> 6-Phospho-2-dehydro-D-gluconate. 6-Phospho-D-gluconate + NADP+ <=> 6-Phospho-2-dehydro-D-gluconate + NADPH + H+ (R02034, EC 1.1.1.43). Catalysed by phosphogluconate 2-dehydrogenase: G5J76_15890.
- alpha-D-Glucose 6-phosphate <=> beta-D-Fructose 6-phosphate (R02740, EC 5.3.1.9). Catalysed by glucose-6-phosphate isomerase: pgi.
- Toluate <=> cis-1,2-Dihydroxy-4-methylcyclohexa-3,5-diene-1-carboxylate. Toluate + Oxygen + NADPH + H+ <=> cis-1,2-Dihydroxy-4-methylcyclohexa-3,5-diene-1-carboxylate + NADP+ (R05291, EC 1.14.12.-). Catalysed by benzoate/toluate 1,2-dioxygenase subunit alpha: benA; benzoate/toluate 1,2-dioxygenase subunit beta: benB; benzoate/toluate 1,2-dioxygenase reductase component: G5J76_17160.
- cis-1,2-Dihydroxy-4-methylcyclohexa-3,5-diene-1-carboxylate <=> 4-Methylcatechol. cis-1,2-Dihydroxy-4-methylcyclohexa-3,5-diene-1-carboxylate + NADP+ <=> 4-Methylcatechol + CO2 + NADPH + H+ (R05293, EC 1.3.1.67). Catalysed by dihydroxycyclohexadiene carboxylate dehydrogenase: G5J76_17155.
- Homogentisate <=> 4-Maleylacetoacetate. Homogentisate + Oxygen <=> 4-Maleylacetoacetate (R02519, EC 1.13.11.5). Catalysed by homogentisate 1,2-dioxygenase: G5J76_22440.
- 4-Maleylacetoacetate <=> 4-Fumarylacetoacetate (R03181, EC 5.2.1.2). Catalysed by maleylacetoacetate isomerase: maiA (G5J76_22430).
- 4-Hydroxybenzoate <=> Phenol. 4-Hydroxybenzoate <=> Phenol + CO2 (R01238, EC 4.1.1.61). Catalysed by flavin prenyltransferase: G5J76_05820.
- 3,4-Dihydroxybenzoate <=> 3-Carboxy-cis,cis-muconate. 3,4-Dihydroxybenzoate + Oxygen <=> 3-Carboxy-cis,cis-muconate (R01631, EC 1.13.11.3). Catalysed by protocatechuate 3,4-dioxygenase, alpha subunit: pcaG (G5J76_06140); protocatechuate 3,4-dioxygenase, beta subunit: pcaH (G5J76_06135).
- p-Benzoquinone <=> 4-Nitrophenol. p-Benzoquinone + Nitrite + NADP+ + H2O <=> 4-Nitrophenol + Oxygen + NADPH + H+ (R05258, EC 1.14.13.167). Catalysed by 4-nitrocatechol/4-nitrophenol 4-monooxygenase: G5J76_09115.
- 4-Hydroxybenzoate <=> 3,4-Dihydroxybenzoate. 4-Hydroxybenzoate + Oxygen + NADPH + H+ <=> 3,4-Dihydroxybenzoate + NADP+ + H2O (R01298, EC 1.14.13.2). Catalysed by p-hydroxybenzoate 3-monooxygenase: pobA (G5J76_08455).
- 4-Hydroxybenzoate <=> 4-Hydroxybenzoyl-CoA. 4-Hydroxybenzoyl-CoA + H2O <=> 4-Hydroxybenzoate + CoA (R01301, EC 3.1.2.23). Catalysed by 4-hydroxybenzoyl-CoA thioesterase: ybgC (G5J76_20295).
- Benzoate <=> (1R,6S)-1,6-Dihydroxycyclohexa-2,4-diene-1-carboxylate. Benzoate + NADPH + H+ + Oxygen <=> (1R,6S)-1,6-Dihydroxycyclohexa-2,4-diene-1-carboxylate + NADP+ (R05622, EC 1.14.12.10). Catalysed by benzoate/toluate 1,2-dioxygenase subunit alpha: benA; benzoate/toluate 1,2-dioxygenase subunit beta: benB; benzoate/toluate 1,2-dioxygenase reductase component: G5J76_17160.
- Formaldehyde <=> Formate. Formaldehyde + NAD+ + H2O <=> Formate + NADH + H+ (R00604, EC 1.2.1.46). Catalysed by glutathione-independent formaldehyde dehydrogenase: fdhA (G5J76_04870), fdhA (G5J76_09055).
- S-(Hydroxymethyl)glutathione <=> S-Formylglutathione. S-(Hydroxymethyl)glutathione + NAD+ <=> S-Formylglutathione + NADH + H+ (R06983, EC 1.1.1.284). Catalysed by S-(hydroxymethyl)glutathione dehydrogenase / alcohol dehydrogenase: G5J76_21535.
- S-Formylglutathione <=> Formate. S-Formylglutathione + H2O <=> Formate + Glutathione (R00527, EC 3.1.2.12). Catalysed by S-formylglutathione hydrolase: fghA (G5J76_21530).
- D-Gluconic acid <=> 6-Phospho-D-gluconate. ATP + D-Gluconic acid <=> ADP + 6-Phospho-D-gluconate (R01737, EC 2.7.1.12). Catalysed by gluconokinase: G5J76_21060.
- D-Gluconic acid <=> 2-Keto-D-gluconic acid. D-Gluconic acid + NADP+ <=> 2-Keto-D-gluconic acid + NADPH + H+ (R01739, EC 1.1.1.215). Catalysed by glyoxylate/hydroxypyruvate/2-ketogluconate reductase: G5J76_22350.
- 2-Keto-D-gluconic acid <=> 6-Phospho-2-dehydro-D-gluconate. ATP + 2-Keto-D-gluconic acid <=> ADP + 6-Phospho-2-dehydro-D-gluconate (R02658, EC 2.7.1.13). Catalysed by dehydrogluconokinase: G5J76_15880.
- D-Gluconic acid <=> 2-Keto-D-gluconic acid. D-Gluconic acid + FAD <=> 2-Keto-D-gluconic acid + FADH2 (R01741, EC 1.1.99.3). Catalysed by gluconate 2-dehydrogenase alpha chain: G5J76_03340; gluconate 2-dehydrogenase gamma chain: G5J76_03335; gluconate 2-dehydrogenase (acceptor) , cytochrome c subunit: G5J76_03345.
- L-Aspartate 4-semialdehyde <=> (2S,4S)-4-Hydroxy-2,3,4,5-tetrahydrodipicolinate. L-Aspartate 4-semialdehyde + Pyruvate <=> (2S,4S)-4-Hydroxy-2,3,4,5-tetrahydrodipicolinate + H2O (R10147, EC 4.3.3.7). Catalysed by 4-hydroxy-tetrahydrodipicolinate synthase: G5J76_10545, dapA (G5J76_15780), G5J76_17495.
- 3-Hydroxypimeloyl-CoA <=> 3-Oxopimeloyl-CoA. 3-Hydroxypimeloyl-CoA + NAD+ <=> 3-Oxopimeloyl-CoA + NADH + H+ (R05305, EC 1.1.1.35). Catalysed by 3-hydroxyacyl-CoA dehydrogenase / enoyl-CoA hydratase / 3-hydroxybutyryl-CoA epimerase / enoyl-CoA isomerase: fadB.
- 3-Oxopimeloyl-CoA <=> Glutaryl-CoA. 3-Oxopimeloyl-CoA + CoA <=> Glutaryl-CoA + Acetyl-CoA (R05586, EC 2.3.1.16). Catalysed by acetyl-CoA acyltransferase: G5J76_12710, fadA, G5J76_12690.
- Xanthine <=> Urate. Xanthine + NAD+ + H2O <=> Urate + NADH + H+ (R02103, EC 1.17.1.4). Catalysed by xanthine dehydrogenase small subunit: xdhA (G5J76_11710); xanthine dehydrogenase large subunit: xdhB (G5J76_11705).
- 5-Hydroxyisourate <=> 5-Hydroxy-2-oxo-4-ureido-2,5-dihydro-1H-imidazole-5-carboxylate. 5-Hydroxyisourate + H2O <=> 5-Hydroxy-2-oxo-4-ureido-2,5-dihydro-1H-imidazole-5-carboxylate (R06601, EC 3.5.2.17). Catalysed by 5-hydroxyisourate hydrolase: uraH (G5J76_01860), uraH (G5J76_18565).
- (S)-Allantoin <=> Allantoate. (S)-Allantoin + H2O <=> Allantoate (R02425, EC 3.5.2.5). Catalysed by allantoinase: puuE (G5J76_18570).
- Allantoate <=> (S)-Ureidoglycolate + Urea. Allantoate + H2O <=> (S)-Ureidoglycolate + Urea (R02422, EC 3.5.3.4). Catalysed by allantoicase: alc (G5J76_18580).
- Urea <=> HCO3- + Ammonia. Urea + 2 H2O <=> HCO3- + 2 Ammonia (R13420, EC 3.5.1.5). Catalysed by urease subunit alpha: ureC (G5J76_00515), G5J76_17625; urease subunit beta: G5J76_00510, G5J76_17620; urease subunit gamma: ureA (G5J76_00495), G5J76_17615.
- Ammonia <=> L-Glutamine. ATP + L-Glutamate + Ammonia <=> ADP + Orthophosphate + L-Glutamine (R00253, EC 6.3.1.2). Catalysed by glutamine synthetase: glnA (G5J76_01665), G5J76_03190, G5J76_03200, G5J76_10680, G5J76_12285, G5J76_18005, G5J76_20700, G5J76_23630.
- (S)-Allantoin <=> (R)(-)-Allantoin (R03925, EC 5.1.99.3). Catalysed by allantoin racemase: G5J76_20820.
- Acrylic acid <=> Propenoyl-CoA. Acetyl-CoA + Acrylic acid <=> Acetate + Propenoyl-CoA (R05509, EC 2.8.3.12). Catalysed by glutaconate CoA-transferase, subunit A: G5J76_08125; glutaconate CoA-transferase, subunit B: G5J76_08130.
- Acrylic acid <=> Acrylamide. Acrylic acid + Ammonia <=> Acrylamide + H2O (R05551, EC 3.5.1.4). Catalysed by amidase: G5J76_13510, G5J76_17875.
- 3'-Phosphoadenylyl sulfate <=> Adenylyl sulfate. 3'-Phosphoadenylyl sulfate + H2O <=> Adenylyl sulfate + Orthophosphate (R00508, EC 3.1.3.7). Catalysed by 3'(2'), 5'-bisphosphate nucleotidase: cysQ (G5J76_01965).
- O-Succinyl-L-homoserine + Hydrogen sulfide <=> L-Homocysteine + Succinate (R01288, EC 2.5.1.48, 2.5.1.-). Catalysed by cystathionine gamma-synthase: G5J76_16140; O-succinylhomoserine sulfhydrylase: G5J76_12865.
- Hydrogen sulfide <=> Polysulfide. n Hydrogen sulfide + n Quinone <=> Polysulfide + n Hydroquinone (R10152, EC 1.8.5.4). Catalysed by sulfide:quinone oxidoreductase: G5J76_00115.
- 3-Oxoadipate <=> 2-Maleylacetate. 3-Oxoadipate + NAD+ <=> 2-Maleylacetate + NADH + H+ (R02988, EC 1.3.1.32). Catalysed by maleylacetate reductase: G5J76_09085.
- 3-Oxoadipate <=> 2-Maleylacetate. 3-Oxoadipate + NADP+ <=> 2-Maleylacetate + NADPH + H+ (R02989, EC 1.3.1.32). Catalysed by maleylacetate reductase: G5J76_09085.
- Thiosulfate <=> Sulfite. Thiosulfate + Cyanide ion <=> Sulfite + Thiocyanate (R01931, EC 2.8.1.1). Catalysed by thiosulfate/3-mercaptopyruvate sulfurtransferase: G5J76_00850, G5J76_04280; thiosulfate sulfurtransferase: glpE (G5J76_05165).
- Carbamoyl phosphate <=> Ammonia + CO2. ATP + Ammonia + HCO3- <=> ADP + Carbamoyl phosphate + H2O (R00150, EC 2.7.2.2). Catalysed by carbamate kinase: arcC (G5J76_21280).
- D-Glucose 1-phosphate <=> UDP-glucose. UTP + D-Glucose 1-phosphate <=> Diphosphate + UDP-glucose (R00289, EC 2.7.7.9). Catalysed by UTP--glucose-1-phosphate uridylyltransferase: galU (G5J76_15615).
- UDP-glucose <=> UDP-glucuronate. UDP-glucose + H2O + 2 NAD+ <=> UDP-glucuronate + 2 NADH + 2 H+ (R00286, EC 1.1.1.22). Catalysed by UDPglucose 6-dehydrogenase: G5J76_14640.
- O-Phospho-L-serine <=> L-Serine. O-Phospho-L-serine + H2O <=> L-Serine + Orthophosphate (R00582, EC 3.1.3.3). Catalysed by phosphoserine phosphatase: serB (G5J76_00860).
- (R)-Lactate <=> Pyruvate. (R)-Lactate + NAD+ <=> Pyruvate + NADH + H+ (R00704, EC 1.1.1.28). Catalysed by D-lactate dehydrogenase: G5J76_08605.
- Ethanol <=> Acetaldehyde. Ethanol + NADP+ <=> Acetaldehyde + NADPH + H+ (R00746, EC 1.1.1.2). Catalysed by alcohol dehydrogenase (NADP+): G5J76_10060.
- Ethanol <=> Acetaldehyde. Ethanol + NAD+ <=> Acetaldehyde + NADH + H+ (R00754, EC 1.1.1.1). Catalysed by S-(hydroxymethyl)glutathione dehydrogenase / alcohol dehydrogenase: G5J76_21535; alcohol dehydrogenase: yiaY (G5J76_20455).
- D-Fructose 1-phosphate <=> Glycerone phosphate. D-Fructose 1-phosphate <=> Glycerone phosphate + D-Glyceraldehyde (R02568, EC 4.1.2.13). Catalysed by fructose-bisphosphate aldolase, class II: fba.
- alpha-D-Glucose <=> beta-D-Glucose (R01602, EC 5.1.3.3). Catalysed by aldose 1-epimerase: G5J76_11180.
- D-Glucono-1,5-lactone <=> D-Gluconic acid. D-Glucono-1,5-lactone + H2O <=> D-Gluconic acid (R01519, EC 3.1.1.17). Catalysed by gluconolactonase: G5J76_15390.
- beta-D-Glucose <=> beta-D-Glucose 6-phosphate. ATP + beta-D-Glucose <=> ADP + beta-D-Glucose 6-phosphate (R01600, EC 2.7.1.2). Catalysed by glucokinase: G5J76_21215.
- alpha-D-Glucose <=> alpha-D-Glucose 6-phosphate. ATP + alpha-D-Glucose <=> ADP + alpha-D-Glucose 6-phosphate (R01786, EC 2.7.1.2). Catalysed by glucokinase: G5J76_21215.
- D-Glucose 1-phosphate <=> alpha-D-Glucose 6-phosphate (R00959, EC 5.4.2.2). Catalysed by phosphoglucomutase: G5J76_15710; phosphomannomutase / phosphoglucomutase: G5J76_03725.
- Butanal <=> Butanoyl-CoA. Butanal + CoA + NAD+ <=> Butanoyl-CoA + NADH + H+ (R01172, EC 1.2.1.10, 1.2.1.87). Catalysed by acetaldehyde dehydrogenase: G5J76_17855; acetaldehyde/propanal dehydrogenase: G5J76_13485.
- Butanoyl-CoA <=> Crotonoyl-CoA. Butanoyl-CoA + FAD <=> FADH2 + Crotonoyl-CoA (R01175, EC 1.3.8.1). Catalysed by butyryl-CoA dehydrogenase: G5J76_13625.
- 4-Methoxybenzoate <=> 4-Hydroxybenzoate. 4-Methoxybenzoate + Reduced acceptor + Oxygen <=> 4-Hydroxybenzoate + Formaldehyde + Acceptor + H2O (R01306, EC 1.14.99.15). Catalysed by 4-methoxybenzoate monooxygenase (O-demethylating): G5J76_09125.
- (25S)-3-Oxocholest-4-en-26-oyl-CoA <=> 3-Oxocholest-4,24-dien-26-oyl-CoA. (25S)-3-Oxocholest-4-en-26-oyl-CoA + Acceptor <=> 3-Oxocholest-4,24-dien-26-oyl-CoA + Reduced acceptor (R13463, EC 1.3.99.-). Catalysed by 3-oxocholest-4-en-26-oyl-CoA dehydrogenase alpha subunit: G5J76_13580; 3-oxocholest-4-en-26-oyl-CoA dehydrogenase beta subunit: G5J76_13565.
- Pyridoxamine <=> Pyridoxal. Pyridoxamine + H2O + Oxygen <=> Pyridoxal + Ammonia + Hydrogen peroxide (R01710, EC 1.4.3.5). Catalysed by pyridoxamine 5'-phosphate oxidase: pdxH (G5J76_07995).
- Pyridoxine <=> Pyridoxal. Pyridoxine + Oxygen <=> Pyridoxal + Hydrogen peroxide (R01711, EC 1.4.3.5). Catalysed by pyridoxamine 5'-phosphate oxidase: pdxH.
- L-Homoserine <=> O-Phospho-L-homoserine. ATP + L-Homoserine <=> ADP + O-Phospho-L-homoserine (R01771, EC 2.7.1.39). Catalysed by homoserine kinase type II: G5J76_03980.
- O-Phospho-L-homoserine <=> L-Threonine. O-Phospho-L-homoserine + H2O <=> L-Threonine + Orthophosphate (R01466, EC 4.2.3.1). Catalysed by threonine synthase: G5J76_16125, G5J76_21925.
- L-Threonine <=> Glycine. L-Threonine <=> Glycine + Acetaldehyde (R00751, EC 4.1.2.48). Catalysed by threonine aldolase: G5J76_04835, ltaE (G5J76_20875).
- L-Homoserine <=> L-Aspartate 4-semialdehyde. L-Homoserine + NAD+ <=> L-Aspartate 4-semialdehyde + NADH + H+ (R01773, EC 1.1.1.3). Catalysed by homoserine dehydrogenase: G5J76_16115, G5J76_21930.
- L-Homoserine <=> L-Aspartate 4-semialdehyde. L-Homoserine + NADP+ <=> L-Aspartate 4-semialdehyde + NADPH + H+ (R01775, EC 1.1.1.3). Catalysed by homoserine dehydrogenase: G5J76_16115, G5J76_21930.
- L-Homoserine <=> O-Succinyl-L-homoserine. Succinyl-CoA + L-Homoserine <=> CoA + O-Succinyl-L-homoserine (R01777, EC 2.3.1.46). Catalysed by homoserine O-acetyltransferase/O-succinyltransferase: G5J76_04390.
- Testosterone <=> Androstenedione. Testosterone + NAD+ <=> Androstenedione + NADH + H+ (R01836, EC 1.1.1.51). Catalysed by 3(or 17)beta-hydroxysteroid dehydrogenase: G5J76_13530.
- Androstenedione <=> Androsta-1,4-diene-3,17-dione. Androstenedione + Acceptor <=> Androsta-1,4-diene-3,17-dione + Reduced acceptor (R09884, EC 1.3.99.4). Catalysed by 3-oxosteroid 1-dehydrogenase: G5J76_13520.
